AGORA 1.03 Akkermansia muciniphila ATCC BAA-835: Inositol phosphate metabolism
Organism: Akkermansia muciniphila ATCC BAA-835
3 reactions and 1 gene.

1. Myo-Inositol 1-Phosphatase (MI1PP), EC 3.1.3.25
   H2O + 1D-myo-inositol 1-phosphate(2-) → myo-inositol + phosphate  (cytosol)
   Genes: 349741.23.peg.1466

2. Myo-Inositol 3-Phosphatase (MI3PP), EC 3.1.3.25
   H2O + 1D-myo-inositol 3-phosphate(2-) → myo-inositol + phosphate  (cytosol)
   Genes: 349741.23.peg.1466

3. Myo-Inositol 4-Phosphatase (MI4PP), EC 3.1.3.25
   H2O + 1D-myo-inositol 4-phosphate(2-) → myo-inositol + phosphate  (cytosol)
   Genes: 349741.23.peg.1466